AGORA2 Streptococcus agalactiae GB00206: Glycolysis/gluconeogenesis
Organism: Streptococcus agalactiae GB00206
32 reactions and 46 genes.

- H2O + Salicin 6-phosphate => 2-(Hydroxymethyl)phenol + D-Glucose 6-phosphate in the cytosol. 6-phospho-beta-glucosidase (EC 3.2.1.86), encoded by SAG0316_RS115705 or WP_000989485.1 or WP_000215675.1 or SAG0316_RS120355. MetaNetX MNXR68225.
- D-Glucose 6-phosphate <=> beta-D-glucose 6-phosphate in the cytosol. alpha-D-Glucose 6-phosphate ketol-isomerase (EC 5.3.1.9), encoded by SAG0316_RS118465 or QOR44_RS02235. MetaNetX MNXR69084.
- beta-D-glucose 6-phosphate <=> D-Fructose 6-phosphate in the cytosol. beta-D-Glucose 6-phosphate ketol-isomerase (EC 5.3.1.9), encoded by SAG0316_RS118465 or QOR44_RS02235. MetaNetX MNXR82946.
- ATP + D-Fructose 6-phosphate => ADP + D-Fructose 1,6-bisphosphate + H+ in the cytosol. Phosphofructokinase (EC 2.7.1.11), encoded by 1154907.3.1391_22.peg. MetaNetX MNXR102507.
- D-Fructose 1,6-bisphosphate <=> Dihydroxyacetone phosphate + Glyceraldehyde 3-phosphate in the cytosol. Fructose-Bisphosphate Aldolase (EC 4.1.2.13), encoded by 1154907.3.1874_5.peg. Rhea 14732; KEGG R01068; MetaNetX MNXR99459.
- Dihydroxyacetone phosphate <=> Glyceraldehyde 3-phosphate in the cytosol. Triose-Phosphate Isomerase (EC 5.3.1.1), encoded by 1154907.3.472_45.peg. KEGG R01015; MetaNetX MNXR104918.
- Glyceraldehyde 3-phosphate + H2O + NADP+ => 3-Phospho-D-glycerate + 2 H+ + NADPH in the cytosol. glyceraldehyde-3-phosphate dehydrogenase (NADP+) irreversible, encoded by SAG0316_RS115550.
- 3-Phospho-D-glycerate + ATP <=> 3-Phospho-D-glyceroyl phosphate + ADP in the cytosol. Phosphoglycerate Kinase (EC 2.7.2.3), encoded by 1154907.3.954_30.peg. Rhea 14804; KEGG R01512; MetaNetX MNXR102538.
- Glyceraldehyde 3-phosphate + NAD+ + phosphate <=> 3-Phospho-D-glyceroyl phosphate + H+ + NADH in the cytosol. Glyceraldehyde-3-Phosphate Dehydrogenase (EC 1.2.1.12, 1.2.1.59), no gene assigned. Rhea 10303; KEGG R01061; MetaNetX MNXR100040.
- Glyceraldehyde 3-phosphate + NADP+ + phosphate <=> 3-Phospho-D-glyceroyl phosphate + H+ + NADPH in the cytosol. D-Glyceraldehyde-3-phosphate:NADP+ oxidoreductase(phosphorylating) (EC 1.2.1.13, 1.2.1.59), encoded by 1154907.3.1302_12.peg. MetaNetX MNXR50925.
- D-Glycerate 2-phosphate <=> 3-Phospho-D-glycerate in the cytosol. Phosphoglycerate Mutase (EC 5.4.2.1, 5.4.2.11, 5.4.2.12), encoded by 1154907.3.473_33.peg. Rhea 15904; KEGG R01518; MetaNetX MNXR102547.
- D-Fructose 1,6-bisphosphate + H2O => D-Fructose 6-phosphate + phosphate in the cytosol. Fructose-Bisphosphatase (EC 3.1.3.11), encoded by 1154907.3.1752_9.peg. MetaNetX MNXR99465.
- D-Glucose 6-phosphate <=> D-Fructose 6-phosphate in the cytosol. Glucose-6-Phosphate Isomerase (EC 5.3.1.9), encoded by 1154907.3.710_27.peg. MetaNetX MNXR102535.
- D-Glucose 1-phosphate <=> D-Glucose 6-phosphate in the cytosol. Phosphoglucomutase (EC 5.4.2.2, 5.4.2.5, 5.4.2.8), encoded by QOR44_RS02715 or WP_000222543.1 or SAG0316_RS120525. KEGG R08639; MetaNetX MNXR102548.
- H2O + Salicin 6-phosphate => 2-(Hydroxymethyl)phenol + beta-D-glucose 6-phosphate in the cytosol. Salicin 6 phosphate glucohydrolase (EC 3.2.1.86), encoded by (SAG0316_RS120355 or WP_000215675.1 or WP_000989485.1 or SAG0316_RS115705) or (SAG0316_RS115705 or WP_000215675.1 or WP_000989485.1 or SAG0316_RS120355). MetaNetX MNXR54928.
- Arbutin 6-phosphate + H2O => D-Glucose 6-phosphate + Hydroquinone in the cytosol. Arbutin 6-phosphate glucohydrolase (EC 3.2.1.86), encoded by SAG0316_RS120355 or WP_000215675.1 or WP_000989485.1 or SAG0316_RS115705. MetaNetX MNXR80352.
- Arbutin 6-phosphate + H2O => beta-D-glucose 6-phosphate + Hydroquinone in the cytosol. Arbutin 6-phosphate glucohydrolase (EC 3.2.1.86), encoded by (SAG0316_RS120355 or WP_000215675.1 or WP_000989485.1 or SAG0316_RS115705) or (SAG0316_RS115705 or WP_000215675.1 or WP_000989485.1 or SAG0316_RS120355). MetaNetX MNXR79708.
- Acetate + ATP + CoA => Acetyl-CoA + AMP + Diphosphate in the cytosol. Acetyl Coenzyme A Synthetase (EC 6.2.1.1), no gene assigned. Rhea 23179; KEGG R00235; MetaNetX MNXR95413.
- S-Acetyldihydrolipoamide + CoA <=> Acetyl-CoA + dihydrolipoamide in the cytosol. pyruvate dehydrogenase (dihydrolipoamide) reversible (EC 2.3.1.12), encoded by SAG0316_RS115275. MetaNetX MNXR55828.
- dihydrolipoamide + NAD+ => H+ + lipoamide + NADH in the cytosol. pyruvate dehydrogenase (dihydrolipoamide dehydrogenase) (EC 1.8.1.4), encoded by SAG0316_RS115270 or SAG0316_RS112770. MetaNetX MNXR55548.
- Ethanol + NAD+ <=> Acetaldehyde + H+ + NADH in the cytosol. alcohol dehydrogenase (ethanol) (EC 1.1.1.1, 1.1.1.71), encoded by (QOR44_RS07990 or SAG0316_RS117100 or SAG0316_RS119020 or SAG0316_RS119015) or (QOR44_RS07990 or SAG0316_RS117100 or SAG0316_RS119015 or SAG0316_RS119020). Rhea 25293; KEGG R00754; MetaNetX MNXR95725.
- 6-Phospho-beta-D-glucosyl-(1,4)-D-glucose + H2O => D-Glucose 6-phosphate + D-glucose in the cytosol. 6-phospho-beta-glucosidase (EC 3.2.1.86), encoded by (SAG0316_RS120355 or SAG0316_RS115705 or WP_000989485.1 or WP_000215675.1) or (SAG0316_RS120355 or SAG0316_RS115705 or WP_000215675.1 or WP_000989485.1). MetaNetX MNXR93692.
- beta D-glucose <=> D-glucose in the cytosol. aldose 1-epimerase (glucose), reversible (EC 5.1.3.3), encoded by SAG0316_RS118810 or QOR44_RS02455. MetaNetX MNXR93728.
- ATP + D-glucose => ADP + D-Glucose 6-phosphate + H+ in the cytosol. Hexokinase (D-Glucose:ATP) (EC 2.7.1.1, 2.7.1.2), encoded by SAG0316_RS118665 or QOR44_RS02610. Rhea 17828; KEGG R00299; MetaNetX MNXR100612.
- D-Glycerate 2-phosphate <=> H2O + Phosphoenolpyruvate in the cytosol. Enolase (EC 4.2.1.11), encoded by 1154907.3.2117_3.peg. Rhea 10167; KEGG R00658; MetaNetX MNXR97932.
- ADP + H+ + Phosphoenolpyruvate => ATP + Pyruvate in the cytosol. Pyruvate Kinase (EC 2.7.1.40), encoded by 1154907.3.1392_36.peg. Rhea 18160; KEGG R00200; MetaNetX MNXR103371.
- L-lactate + NAD+ <=> H+ + NADH + Pyruvate in the cytosol. L-Lactate Dehydrogenase (EC 1.1.1.27), encoded by (SAG0316_RS115060 or SAG0316_RS112845 or QOR44_RS04470 or WP_000197060.1) or (WP_000197060.1 or QOR44_RS04470 or SAG0316_RS112845 or SAG0316_RS115060). Rhea 23447; KEGG R00703; MetaNetX MNXR101040.
- ATP + phosphate + Pyruvate => AMP + H+ + Phosphoenolpyruvate + Diphosphate in the cytosol. Pyruvate,phosphate dikinase. (EC 2.7.9.1), encoded by WP_000448266.1 or SAG0316_RS117690. MetaNetX MNXR4389.
- ATP + D-Fructose 1-phosphate => ADP + D-Fructose 1,6-bisphosphate + H+ in the cytosol. fructose-1-phosphate kinase (EC 2.7.1.56), encoded by (WP_000640758.1 or SAG0316_RS112175) and (SAG0316_RS114410 or WP_000604238.1). MetaNetX MNXR2301.
- ATP + D-Glucose 1-phosphate + H+ => ADP alpha-D-glucoside(2-) + Diphosphate in the cytosol. glucose-1-phosphate adenylyltransferase (EC 2.7.7.27), encoded by (WP_000787292.1 or SAG0316_RS115405) and SAG0316_RS115400. MetaNetX MNXR33815.
- ATP + beta D-glucose => ADP + beta-D-glucose 6-phosphate + H+ in the cytosol. ATPD-glucose 6-phosphotransferase (EC 2.7.1.1), encoded by QOR44_RS02610 or SAG0316_RS118665. MetaNetX MNXR5673.
- ATP + D-Tagatose 6-phosphate => ADP + H+ + D-Tagatose 1,6-biphosphate in the cytosol. Phosphofructokinase (EC 2.7.1.11), encoded by ((WP_000604238.1 or SAG0316_RS114410) and (SAG0316_RS112175 or WP_000640758.1)) or SAG0316_RS115145 or SAG0316_RS114880. MetaNetX MNXR4173.